A KEGG organism pathway
Organism: Thermosynechococcus sp. TA-1 (Prokaryotes > Bacteria > Cyanobacteriota > Thermosynechococcus)
Derived from the reference map by orthology, which does not show that the pathway is active here.
Only part of this genome's gene assignments is listed here.

Reaction sequence 1 (genes listed for only part of it)
(1) Chorismate => Anthranilate. Chorismate + Ammonia <=> Anthranilate + Pyruvate + H2O (R00985, EC 4.1.3.27). Catalysed by anthranilate synthase component I: trpE (JW907_09720); anthranilate synthase component II: JW907_03600. Alternatively: Chorismate + L-Glutamine <=> Anthranilate + Pyruvate + L-Glutamate (R00986, EC 4.1.3.27). Catalysed by anthranilate synthase component I: trpE; anthranilate synthase component II: JW907_03600.
(2) Anthranilate <=> N-(5-Phospho-D-ribosyl)anthranilate. Reaction R01073.
(3) N-(5-Phospho-D-ribosyl)anthranilate <=> 1-(2-Carboxyphenylamino)-1-deoxy-D-ribulose 5-phosphate. Reaction R03509.
(4) 1-(2-Carboxyphenylamino)-1-deoxy-D-ribulose 5-phosphate <=> Indoleglycerol phosphate. 1-(2-Carboxyphenylamino)-1-deoxy-D-ribulose 5-phosphate <=> Indoleglycerol phosphate + CO2 + H2O (R03508, EC 4.1.1.48). Catalysed by indole-3-glycerol phosphate synthase: trpC (JW907_01425).
(5) Indoleglycerol phosphate <=> L-Tryptophan. L-Serine + Indoleglycerol phosphate <=> L-Tryptophan + D-Glyceraldehyde 3-phosphate + H2O (R02722, EC 4.2.1.20). Catalysed by tryptophan synthase beta chain: trpB (JW907_10390).

Reaction sequence 2 (genes listed for only part of it)
(1) Phosphoenolpyruvate + D-Erythrose 4-phosphate => 2-Dehydro-3-deoxy-D-arabino-heptonate 7-phosphate. Phosphoenolpyruvate + D-Erythrose 4-phosphate + H2O <=> 2-Dehydro-3-deoxy-D-arabino-heptonate 7-phosphate + Orthophosphate (R01826, EC 2.5.1.54). Catalysed by 3-deoxy-7-phosphoheptulonate synthase: aroF (JW907_00270).
(2) 2-Dehydro-3-deoxy-D-arabino-heptonate 7-phosphate => 3-Dehydroquinate. Reaction R03083.
(3) 3-Dehydroquinate <=> 3-Dehydroshikimate. 3-Dehydroquinate <=> 3-Dehydroshikimate + H2O (R03084, EC 4.2.1.10). Catalysed by 3-dehydroquinate dehydratase II: aroQ (JW907_09570).
(4) 3-Dehydroshikimate <=> Shikimate. Reaction R02413.
(5) Shikimate => Shikimate 3-phosphate. ATP + Shikimate <=> ADP + Shikimate 3-phosphate (R02412, EC 2.7.1.71). Catalysed by shikimate kinase: JW907_05715.
(6) Shikimate 3-phosphate <=> 5-O-(1-Carboxyvinyl)-3-phosphoshikimate. Phosphoenolpyruvate + Shikimate 3-phosphate <=> Orthophosphate + 5-O-(1-Carboxyvinyl)-3-phosphoshikimate (R03460, EC 2.5.1.19). Catalysed by 3-phosphoshikimate 1-carboxyvinyltransferase: aroA (JW907_00360).
(7) 5-O-(1-Carboxyvinyl)-3-phosphoshikimate => Chorismate. 5-O-(1-Carboxyvinyl)-3-phosphoshikimate <=> Chorismate + Orthophosphate (R01714, EC 4.2.3.5). Catalysed by chorismate synthase: aroC (JW907_07895).

Reaction sequence 3 (genes listed for only part of it)
(1) Chorismate <=> Prephenate (R01715, EC 5.4.99.5). Catalysed by chorismate mutase: aroH (JW907_11625).
(2) Prephenate => Phenylpyruvate. Prephenate <=> Phenylpyruvate + H2O + CO2 (R01373, EC 4.2.1.51). Catalysed by prephenate dehydratase: pheA (JW907_07945).
(3) Phenylpyruvate <=> L-Phenylalanine. Reaction R00694.

Further reactions
- L-Arogenate => L-Phenylalanine. L-Arogenate <=> L-Phenylalanine + H2O + CO2 (R00691, EC 4.2.1.51). Catalysed by prephenate dehydratase: pheA.
- Indoleglycerol phosphate <=> Indole. Indoleglycerol phosphate <=> Indole + D-Glyceraldehyde 3-phosphate (R02340, EC 4.2.1.20). Catalysed by tryptophan synthase beta chain: trpB.
- Indole => L-Tryptophan. L-Serine + Indole <=> L-Tryptophan + H2O (R00674, EC 4.2.1.20). Catalysed by tryptophan synthase beta chain: trpB.

The pathway described above: Phenylalanine, tyrosine and tryptophan biosynthesis - Thermosynechococcus sp. TA-1
KEGG pathway they00400
Class: Metabolism > Amino acid metabolism

Modules complete in this genome
- Tryptophan biosynthesis, chorismate => tryptophan (M00023)
